Vitamin B6 metabolism - Halomonas sp. DN3
KEGG pathway hadn00750
Organism: Halomonas sp. DN3 (Prokaryotes > Bacteria > other Gammaproteobacteria > Halomonas)
The steps and any description are KEGG's general ones. This genome's genes are matched to them by orthology.
Only part of this genome's gene assignments is listed here.
Class: Metabolism > Metabolism of cofactors and vitamins

## Pyridoxal phosphate biosynthesis, erythrose-4P => pyridoxal-P (module M00124, complete in this genome)
1) D-Erythrose 4-phosphate <=> 4-Phospho-D-erythronate. Reaction R01825.
2) 4-Phospho-D-erythronate <=> 2-Oxo-3-hydroxy-4-phosphobutanoate. 4-Phospho-D-erythronate + NAD+ <=> 2-Oxo-3-hydroxy-4-phosphobutanoate + NADH + H+ (R04210, EC 1.1.1.290). Catalysed by erythronate-4-phosphate dehydrogenase: pdxB (NKF27_06025).
3) 2-Oxo-3-hydroxy-4-phosphobutanoate <=> O-Phospho-4-hydroxy-L-threonine. O-Phospho-4-hydroxy-L-threonine + 2-Oxoglutarate <=> 2-Oxo-3-hydroxy-4-phosphobutanoate + L-Glutamate (R05085, EC 2.6.1.52). Catalysed by phosphoserine aminotransferase: serC (NKF27_09015).
4) O-Phospho-4-hydroxy-L-threonine => 2-Amino-3-oxo-4-phosphonooxybutyrate. Reaction R05681.
5) 2-Amino-3-oxo-4-phosphonooxybutyrate => 3-Amino-2-oxopropyl phosphate. Reaction R07406.
6) 3-Amino-2-oxopropyl phosphate => Pyridoxine phosphate. 3-Amino-2-oxopropyl phosphate + 1-Deoxy-D-xylulose 5-phosphate <=> Pyridoxine phosphate + Orthophosphate + 2 H2O (R05838, EC 2.6.99.2). Catalysed by pyridoxine 5-phosphate synthase: pdxJ (NKF27_08205).
7) Pyridoxine phosphate => Pyridoxal phosphate. Pyridoxine phosphate + Oxygen <=> Hydrogen peroxide + Pyridoxal phosphate (R00278, EC 1.4.3.5). Catalysed by pyridoxamine 5'-phosphate oxidase: pdxH (NKF27_10280).

## Further reactions
* O-Phospho-4-hydroxy-L-threonine => 4-Hydroxy-L-threonine. O-Phospho-4-hydroxy-L-threonine + H2O <=> 4-Hydroxy-L-threonine + Orthophosphate (R05086, EC 4.2.3.1). Catalysed by threonine synthase: thrC (NKF27_02415).
* Pyridoxine <=> Pyridoxal. Pyridoxine + Oxygen <=> Pyridoxal + Hydrogen peroxide (R01711, EC 1.4.3.5). Catalysed by pyridoxamine 5'-phosphate oxidase: pdxH.
* Pyridoxamine phosphate => Pyridoxal phosphate. Pyridoxamine phosphate + H2O + Oxygen <=> Pyridoxal phosphate + Ammonia + Hydrogen peroxide (R00277, EC 1.4.3.5). Catalysed by pyridoxamine 5'-phosphate oxidase: pdxH.
* Pyridoxamine <=> Pyridoxal. Pyridoxamine + H2O + Oxygen <=> Pyridoxal + Ammonia + Hydrogen peroxide (R01710, EC 1.4.3.5). Catalysed by pyridoxamine 5'-phosphate oxidase: pdxH.

## Modules complete in this genome
* Pyridoxal phosphate biosynthesis, erythrose-4P => pyridoxal-P (M00124)
